BIFADO (manuelgloeckler/ncmw): Maltose and Maltopentaose and Maltotetraose and Maltotriose/Exchange
Organism: an organism or community that the file does not name
6 reactions.

1. maltoseMaltotriose transport via diffusion (extracellular to periplasm) irreversible
   Maltose_C12H22O11 [boundary] -> Maltose_C12H22O11 [extraorganism] Closed in the default model.

2. 1,4-alpha-D-glucan transport via diffusion (extracellular to periplasm) irreversible, EC 2.4.1.161
   1,4-alpha-D-glucan_C36H62O31 [boundary] -> 1,4-alpha-D-glucan_C36H62O31 [extraorganism] Closed in the default model.

3. maltopentaoseMaltotriose transport via diffusion (extracellular to periplasm) irreversible
   Maltopentaose_C30H52O26 [boundary] -> Maltopentaose_C30H52O26 [extraorganism] Closed in the default model.

4. maltohexaose transport via diffusion (extracellular to periplasm) irreversible
   Maltohexaose_C36H62O31 [boundary] -> Maltohexaose_C36H62O31 [extraorganism] Closed in the default model.

5. maltotetraoseMaltotriose transport via diffusion (extracellular to periplasm) irreversible
   Maltotetraose_C24H42O21 [boundary] -> Maltotetraose_C24H42O21 [extraorganism] Closed in the default model.

6. Maltotriose transport via diffusion (extracellular to periplasm) irreversible
   Maltotriose_C18H32O16 [boundary] -> Maltotriose_C18H32O16 [extraorganism] Closed in the default model.